SRR9222096.asm1 (Gibbons-Lab/2021_microbiome_course_data): Iron uptake and metabolism
Organism: an organism or community that the file does not name
11 reactions and 9 genes.
The model file names no subsystems; reactions are grouped by the subsystem or pathway that their identifiers have in BiGG, VMH, KEGG or MetaCyc, so a group may be only a fragment of its pathway.

1. L Aspartate 3 hydroxylase (ASP3H)
   2-Oxoglutarate + L-Aspartate + O2 -> Erythro 3 HydroxyL aspartate + CO2 + Succinate  (cytosol)

2. Ferribactin synthase  P putida specific (FBACS)
   L-2,4-Diaminobutanoate + Erythro 3 HydroxyL aspartate + L-Aspartate + Glycine + N5 hydroxyL ornithine + Ornithine + L-Serine + H+ -> Ferribactin Pputida KT2440 specific + 6 H2O  (cytosol)
   Genes: k141_253_16

3. Carboxymycobactin secretion  to periplasm (CMCBTFtpp)
   Carboxymycobactin T (R=8 carbon, final carbon is carboxyl group) [cytosol] + H+ [periplasm] -> Carboxymycobactin T (R=8 carbon, final carbon is carboxyl group) [periplasm] + H+ [cytosol]

4. Carboxymycobactin secretion  to extracellular (CMCBTFtex)
   Carboxymycobactin T (R=8 carbon, final carbon is carboxyl group) [periplasm] + H+ [periplasm] -> Carboxymycobactin T (R=8 carbon, final carbon is carboxyl group) [extracellular space] + H+ [cytosol]

5. Iron transport from ferric dicitrate via ABC system  periplasm (FE3DCIT2abcpp)
   ATP [cytosol] + Fe(III)dicitrate [periplasm] + H2O [cytosol] -> ADP [cytosol] + Fe(III)dicitrate [cytosol] + H+ [cytosol] + Phosphate [cytosol]
   Genes: k141_73_41 or (k141_275_7 and k141_65_97)

6. Ferric dicitrate chelation (FE3DCITCH)
   2 Citrate + Iron (Fe3+) <-> Fe(III)dicitrate  (cytosol)
   Genes: none (spontaneous)

7. L ornithine 5 monooxygenase (ORN5O)
   NADH + O2 + Ornithine -> H2O + N5 hydroxyL ornithine + NAD+  (cytosol)

8. Pyoverdine maduration I (PYOVDM1)
   Ferribactin Pputida KT2440 specific -> Pyoverdine precursor I  (periplasm)
   Genes: k141_213_35

9. Pyoverdine maduration 2 (PYOVDM2)
   Pyoverdine precursor I -> Pyoverdine P putida specific  (periplasm)
   Genes: k141_543_35

10. Pyoverdine export system (PYOVD2tex)
   ATP [cytosol] + H2O [cytosol] + Pyoverdine P putida specific [periplasm] -> ADP [cytosol] + H+ [cytosol] + Phosphate [cytosol] + Pyoverdine P putida specific [extracellular space]
   Genes: k141_177_124 and k141_385_46 and k141_65_142

11. Ferripyoverdine complex formation  P putida KT2440 specific (FE3PYOVDL2)
   Iron (Fe3+) + Pyoverdine P putida specific <-> Ferrypyoverdine P putida KT2440 specific  (extracellular space)
   Genes: none (spontaneous)

Genes: k141_253_16, k141_73_41, k141_275_7, k141_65_97, k141_177_124, k141_385_46, k141_65_142, k141_213_35, k141_543_35